Pyruvate metabolism in Escherichia coli ATCC 700728
Subsystem of AGORA2 Escherichia coli ATCC 700728, a genome-scale metabolic model of Escherichia coli ATCC 700728, version 2.01. It holds 34 reactions and 65 genes.

1. S-(2-Hydroxyacyl)glutathione hydrolase
   Water + S-(2-Hydroxyacyl)glutathione <-> 2-Hydroxy carboxylate + Reduced glutathione  (cytosol)
   Genes: WP_000286494.1

2. Lactoylglutathione Lyase, EC 4.4.1.5
   Reduced glutathione + methylglyoxal -> (R)-S-lactoylglutathionate(1-)  (cytosol)
   Genes: WP_001237796.1 or BC33_RS13980

3. Hydroxyacylglutathione Hydrolase, EC 3.1.2.6
   Water + (R)-S-lactoylglutathionate(1-) -> Reduced glutathione + proton + D-lactate  (cytosol)
   Genes: (WP_001052715.1 or BC33_RS21870) or WP_000286494.1

4. D-Lactate dehydrogenase irreversible, EC 1.1.2.4, 1.1.2.5
   2 Ferricytochrome c + D-lactate -> 2 Ferrocytochrome C + 2 proton + Pyruvate  (cytosol)
   Genes: WP_000097342.1 or BC33_RS11240 or BC33_RS15105

5. 2-aceto-2-hydroxybutanoate synthase, EC 2.2.1.6
   2-Oxobutanoate + proton + Pyruvate -> (S)-2-Aceto-2-hydroxybutanoate + Carbon dioxide  (cytosol)
   Genes: WP_000751612.1 or WP_000168421.1

6. 4-hydroxy-2-oxohexanoate pyruvate-lyase (propanal-forming)
   Propanal + Pyruvate <-> 4-Hydroxy-2-oxohexanoate  (cytosol)
   Genes: BC33_RS20930 or WP_001013510.1

7. D-Lactate Dehydrogenase, EC 1.1.1.28
   D-lactate + Nicotinamide adenine dinucleotide <-> proton + Nicotinamide adenine dinucleotide - reduced + Pyruvate  (cytosol)
   Genes: (BC33_RS15105 or BC33_RS11240 or WP_000097342.1) or (WP_000097342.1 or BC33_RS15105 or BC33_RS11240)

8. pyruvate formate lyase, EC 2.3.1.54
   Coenzyme A + Pyruvate -> Acetyl-CoA + Formate  (cytosol)
   Genes: (BC33_RS02270 or BC33_RS06540) or (BC33_RS02265 or BC33_RS18595 or BC33_RS17630)

9. acetaldehyde dehydrogenase (acetylating), EC 1.2.1.10
   Acetaldehyde + Coenzyme A + Nicotinamide adenine dinucleotide <-> Acetyl-CoA + proton + Nicotinamide adenine dinucleotide - reduced  (cytosol)
   Genes: BC33_RS09790 or WP_000044300.1 or BC33_RS15850

10. Acetyl-CoA:carbon-dioxide ligase (ADP-forming), EC 6.4.1.2
   Acetyl-CoA + Carboxybiotin-carboxyl-carrier protein -> Holocarboxylase (biotin covalent bound to Lys residue of apoC) + Malonyl-CoA  (cytosol)
   Genes: BC33_RS21990 and BC33_RS10355

11. Pyruvate-flavodoxin oxidoreductase (EC 1.2.7.-), EC 1.2.7.1
   Acetyl-CoA + Carbon dioxide + Reduced ferredoxin <-> Coenzyme A + Oxidized ferredoxin + proton + Pyruvate  (cytosol)
   Genes: BC33_RS15115

12. pyruvate oxidase, EC 1.2.2.2
   Water + Pyruvate + Ubiquinone-8 -> Acetate + Carbon dioxide + Ubiquinol-8  (cytosol)
   Genes: BC33_RS18340

13. acetate kinase, EC 2.7.2.1
   Acetate + ATP <-> Acetyl phosphate + ADP  (cytosol)
   Genes: (BC33_RS06535 or WP_000095707.1 or BC33_RS10455) or (BC33_RS06535 or WP_001301837.1)

14. acylphosphatase (2), EC 3.6.1.7
   Acetyl phosphate + Water -> Acetate + proton + hydrogenphosphate  (cytosol)
   Genes: BC33_RS17315

15. Pyrophosphate:acetate phosphotransferase
   Acetate + Diphosphate -> Acetyl phosphate + hydrogenphosphate  (cytosol)
   Genes: BC33_RS21100 or WP_000038002.1 or WP_000661633.1 or BC33_RS20080 or WP_000855395.1

16. phosphotransacetylase, EC 2.3.1.8
   Acetyl-CoA + hydrogenphosphate <-> Acetyl phosphate + Coenzyme A  (cytosol)
   Genes: WP_000086716.1 or BC33_RS10450 or WP_000582946.1

17. pyruvate oxidase, EC 1.2.3.3
   proton + O2 + hydrogenphosphate + Pyruvate -> Acetyl phosphate + Carbon dioxide + Hydrogen peroxide  (cytosol)
   Genes: WP_000815386.1

18. Formate-hydrogen lyase, EC 1.2.1.2, 1.12.1.2
   Formate + proton -> Carbon dioxide + Hydrogen  (cytosol)

19. D-lactate dehydrogenase, EC 1.1.2.4
   D-lactate + Ubiquinone-8 -> Pyruvate + Ubiquinol-8  (cytosol)
   Genes: WP_000097342.1 or BC33_RS15105 or BC33_RS11240

20. aldehyde dehydrogenase (aminoacetaldehyde, nad[c]), EC 1.2.1.3
   Aminoacetaldehyde + Water + Nicotinamide adenine dinucleotide <-> Glycine + 2 proton + Nicotinamide adenine dinucleotide - reduced  (cytosol)
   Genes: WP_001301920.1 or WP_000153502.1 or WP_000115947.1 or WP_001075665.1 or WP_000048659.1

21. (R)-Acetoin racemase
   (R)-Acetoin <-> (S)-Acetoin  (cytosol)
   Genes: WP_000816280.1 or BC33_RS05590

22. 2-Oxogluterate synthase, EC 1.2.4.2, 1.8.1.4, 2.3.1.61
   Carbon dioxide + Nicotinamide adenine dinucleotide - reduced + Succinyl-CoA -> 2-Oxoglutarate + Coenzyme A + Nicotinamide adenine dinucleotide  (cytosol)
   Genes: BC33_RS19240 or BC33_RS19235

23. alcohol dehydrogenase (glycerol), EC 1.1.1.1
   D-Glyceraldehyde + proton + Nicotinamide adenine dinucleotide - reduced <-> Glycerol + Nicotinamide adenine dinucleotide  (cytosol)
   Genes: (BC33_RS04420 or BC33_RS00690 or BC33_RS21065 or BC33_RS15850 or BC33_RS14735) or WP_001186359.1

24. Alcohol Dehydrogenase (L-Lactaldehyde), EC 1.1.1.21, 1.1.1.6
   (S)-lactaldehyde + Nicotinamide adenine dinucleotide -> proton + methylglyoxal + Nicotinamide adenine dinucleotide - reduced  (cytosol)
   Genes: WP_001186359.1

25. Lactaldehyde Dehydrogenase, EC 1.2.1.22
   Water + (S)-lactaldehyde + Nicotinamide adenine dinucleotide -> 2 proton + L-lactate + Nicotinamide adenine dinucleotide - reduced  (cytosol)
   Genes: BC33_RS04430 or BC33_RS15025

26. S lactate acetaldehyde lyase formate forming
   L-lactate -> Acetaldehyde + Formate  (cytosol)
   Genes: BC33_RS22980

27. L-Lactate dehydrogenase, irreversible
   2 Ferricytochrome c + L-lactate -> 2 Ferrocytochrome C + 2 proton + Pyruvate  (cytosol)
   Genes: BC33_RS04350

28. L-Lactate dehydrogenase (ubiquinone), EC 1.1.2.3
   L-lactate + Ubiquinone-8 -> Pyruvate + Ubiquinol-8  (cytosol)
   Genes: BC33_RS04350

29. L-Lactate dehydrogenase (menaquinone), EC 1.1.2.3
   L-lactate + Menaquinone 8 -> Menaquinol 8 + Pyruvate  (cytosol)
   Genes: BC33_RS04350

30. Lactaldehyde reductase (glycolaldehyde)
   glycolaldehyde + proton + Nicotinamide adenine dinucleotide - reduced <-> 1,2-Ethanediol + Nicotinamide adenine dinucleotide  (cytosol)
   Genes: WP_000013588.1 or BC33_RS08190

31. Malic Enzyme (NADP), EC 1.1.1.40
   L-malate + Nicotinamide adenine dinucleotide phosphate -> Carbon dioxide + Nicotinamide adenine dinucleotide phosphate - reduced + Pyruvate  (cytosol)
   Genes: BC33_RS09755

32. Methylglyoxal Synthase, EC 4.2.3.3
   Dihydroxyacetone phosphate -> methylglyoxal + hydrogenphosphate  (cytosol)
   Genes: WP_000424181.1 or BC33_RS17345

33. phosphoenolpyruvate carboxylase, EC 4.1.1.31
   Carbon dioxide + Water + Phosphoenolpyruvate -> proton + Oxaloacetate + hydrogenphosphate  (cytosol)
   Genes: WP_001005582.1 or BC33_RS02245

34. Pyrophosphate:oxaloacetate carboxy-lyase (transphosphorylating)
   Oxaloacetate + Diphosphate -> Carbon dioxide + Phosphoenolpyruvate + hydrogenphosphate  (cytosol)
   Genes: WP_000122080.1 or BC33_RS07570